De Novo Triacylglycerol Biosynthesis TG(i-22:0/16:0/21:0) (PW166794)

Organism: Bos taurus
Category: Metabolic
Propagated by homology from PW042638

Reactions among these elements:
1. PA(i-22:0/16:0) + Water => DG(i-22:0/16:0/0:0) + Phosphate; catalyst: Phosphatidate phosphatase
2. DG(i-22:0/16:0/0:0) + Heneicosanoyl-CoA => TG(i-22:0/16:0/21:0) + Coenzyme A; catalyst: Diacylglycerol O-acyltransferase
3. Dihydroxyacetone phosphate + NADH => Glycerol 3-phosphate + NAD; catalyst: Glycerol-3-phosphate dehydrogenase [NAD(+)], cytoplasmic (GPD1)
4. Isodocosanoyl-CoA + Glycerol 3-phosphate => Coenzyme A + LysoPA(i-22:0/0:0); catalyst: Glycerol-3-phosphate acyltransferase (GNPAT)

Proteins:
Glycerol-3-phosphate dehydrogenase [NAD(+)], cytoplasmic (GPD1, Q5EA88)

Metabolites:
Coenzyme A; DG(i-22:0/16:0/0:0); Dihydroxyacetone phosphate; Glycerol 3-phosphate; Heneicosanoyl-CoA; Hydrogen Ion; Isodocosanoyl-CoA; LysoPA(i-22:0/0:0); NAD; NADH; PA(i-22:0/16:0); Phosphate; TG(i-22:0/16:0/21:0); Water

Description:
A triglyceride (TG, triacylglycerol, TAG, or triacylglyceride) is an ester derived from glycerol and three fatty acids. Triglycerides are the main constituents of body fat in humans and other animals, as well as vegetable fat. They are also present in the blood to enable the bidirectional transference of adipose fat and blood glucose from the liver, and are a major component of human skin oils. (Wikipedia) De novo biosynthesis of triglycerides is also known as the phosphatidic acid pathway, and it is mainly associated with the liver and adipose tissue. All membrane-localized enzymes are coloured dark green in the image. First, dihydroxyacetone phosphate (or glycerone phosphate) from glycolysis is used by the cytosolic enzyme glycerol-3-phosphate dehydrogenase [NAD(+)] to synthesize sn-glycerol 3-phosphate. Second, the mitochondrial outer membrane enzyme glycerol-3-phosphate acyltransferase esterifies an acyl-group to the sn-1 position of sn-glycerol 3-phosphate to form 1-acyl-sn-glycerol 3-phosphate (lysophosphatidic acid or LPA). The next three steps are localized to the endoplasmic reticulum membrane. The enzyme 1-acyl-sn-glycerol-3-phosphate acyltransferase converts LPA into phosphatidic acid (1,2-diacyl-sn-glycerol 3-phosphate) by esterifying an acyl-group to the sn-2 position of the glycerol backbone. Next, magnesium-dependent phosphatidate phosphatase catalyzes the conversion of phosphatidic acid into diacylglycerol. Last, the enzyme diacylglycerol O-acyltransferase synthesizes triacylglycerol from diacylglycerol and a fatty acyl-CoA.